# Biosynthesis of secondary metabolites - Pedobacter roseus (part 3 of 3)
KEGG pathway proe01110
Organism: Pedobacter roseus (Prokaryotes > Bacteria > Bacteroidota > Pedobacter)
Derived from the reference map by orthology, which does not show that the pathway is active here.

Further reactions
- sn-Glycerol 3-phosphate <=> 1-Acyl-sn-glycerol 3-phosphate. Acyl phosphate + sn-Glycerol 3-phosphate <=> 1-Acyl-sn-glycerol 3-phosphate + Orthophosphate (R12241, EC 2.3.1.275). Catalysed by acyl phosphate:glycerol-3-phosphate acyltransferase: plsY (H9L23_15630).
- D-Ribulose 5-phosphate <=> D-Xylulose 5-phosphate (R01529, EC 5.1.3.1). Catalysed by ribulose-phosphate 3-epimerase: H9L23_11060.
- 2-Polyprenyl-6-methoxy-1,4-benzoquinone <=> 2-Polyprenyl-3-methyl-6-methoxy-1,4-benzoquinone. 2-Polyprenyl-6-methoxy-1,4-benzoquinone + S-Adenosyl-L-methionine <=> 2-Polyprenyl-3-methyl-6-methoxy-1,4-benzoquinone + S-Adenosyl-L-homocysteine (R08774). Catalysed by demethylmenaquinone methyltransferase / 2-methoxy-6-polyprenyl-1,4-benzoquinol methylase: ubiE.
- D-Fructose 6-phosphate <=> D-Fructose 1,6-bisphosphate. ATP + D-Fructose 6-phosphate <=> ADP + D-Fructose 1,6-bisphosphate (R00756, EC 2.7.1.11). Catalysed by 6-phosphofructokinase 1: pfkA (H9L23_03115), pfkA (H9L23_22005).
- D-Fructose 1,6-bisphosphate <=> Glycerone phosphate + D-Glyceraldehyde 3-phosphate (R01068, EC 4.1.2.13). Catalysed by fructose-bisphosphate aldolase, class II: fbaA (H9L23_14335).
- D-Glyceraldehyde 3-phosphate <=> Glycerone phosphate (R01015, EC 5.3.1.1). Catalysed by triosephosphate isomerase (TIM): H9L23_13005.
- D-Glyceraldehyde 3-phosphate <=> 3-Phospho-D-glyceroyl phosphate. D-Glyceraldehyde 3-phosphate + Orthophosphate + NAD+ <=> 3-Phospho-D-glyceroyl phosphate + NADH + H+ (R01061, EC 1.2.1.12). Catalysed by glyceraldehyde 3-phosphate dehydrogenase (phosphorylating): gap (H9L23_02780), gap (H9L23_03105).
- D-Glyceraldehyde 3-phosphate + D-Fructose 6-phosphate <=> D-Erythrose 4-phosphate + D-Xylulose 5-phosphate. D-Fructose 6-phosphate + D-Glyceraldehyde 3-phosphate <=> D-Erythrose 4-phosphate + D-Xylulose 5-phosphate (R01067, EC 2.2.1.1). Catalysed by transketolase: H9L23_16380, H9L23_16385.
- D-Glyceraldehyde 3-phosphate + Sedoheptulose 7-phosphate <=> D-Xylulose 5-phosphate + D-Ribose 5-phosphate. Sedoheptulose 7-phosphate + D-Glyceraldehyde 3-phosphate <=> D-Ribose 5-phosphate + D-Xylulose 5-phosphate (R01641, EC 2.2.1.1). Catalysed by transketolase: H9L23_16380, H9L23_16385.
- D-Ribose 5-phosphate <=> 5-Phospho-alpha-D-ribose 1-diphosphate. ATP + D-Ribose 5-phosphate <=> AMP + 5-Phospho-alpha-D-ribose 1-diphosphate (R01049, EC 2.7.6.1). Catalysed by ribose-phosphate pyrophosphokinase: H9L23_04620, H9L23_25720.
- D-Ribose 5-phosphate <=> D-Ribulose 5-phosphate (R01056, EC 5.3.1.6). Catalysed by ribose 5-phosphate isomerase A: rpiA (H9L23_17525); ribose 5-phosphate isomerase B: rpiB (H9L23_19625).
- D-Glyceraldehyde 3-phosphate + Sedoheptulose 7-phosphate <=> D-Erythrose 4-phosphate + D-Fructose 6-phosphate. Sedoheptulose 7-phosphate + D-Glyceraldehyde 3-phosphate <=> D-Erythrose 4-phosphate + D-Fructose 6-phosphate (R08575, EC 2.2.1.2). Catalysed by transaldolase: fsa (H9L23_10505).
- D-Fructose 6-phosphate <=> D-Fructose 1,6-bisphosphate. D-Fructose 1,6-bisphosphate + H2O <=> D-Fructose 6-phosphate + Orthophosphate (R00762, EC 3.1.3.11). Catalysed by fructose-1,6-bisphosphatase I: fbp (H9L23_06195).
- 2-Oxoadipate <=> Glutaryl-CoA. 2-Oxoadipate + CoA + NAD+ <=> Glutaryl-CoA + CO2 + NADH + H+ (R01933, EC 1.2.1.-). Catalysed by dihydrolipoyl dehydrogenase: lpdA; 2-oxoglutarate dehydrogenase E2 component (dihydrolipoamide succinyltransferase): H9L23_10980, odhB.
- Glutaryl-CoA <=> Crotonoyl-CoA. Glutaryl-CoA + Electron-transferring flavoprotein <=> Crotonoyl-CoA + Reduced electron-transferring flavoprotein + CO2 (R02488, EC 1.3.8.6). Catalysed by glutaryl-CoA dehydrogenase: H9L23_09060, H9L23_15570.
- Indole <=> L-Tryptophan. L-Serine + Indole <=> L-Tryptophan + H2O (R00674, EC 4.2.1.20). Catalysed by tryptophan synthase alpha chain: H9L23_05955; tryptophan synthase beta chain: trpB.
- L-Arginine <=> L-Citrulline. L-Arginine + H2O <=> L-Citrulline + Ammonia (R00552, EC 3.5.3.6). Catalysed by arginine deiminase: H9L23_12735.
- L-Arginine <=> Agmatine. L-Arginine <=> Agmatine + CO2 (R00566, EC 4.1.1.19). Catalysed by arginine decarboxylase: H9L23_12750.
- Agmatine <=> N-Carbamoylputrescine. Agmatine + H2O <=> N-Carbamoylputrescine + Ammonia (R01416, EC 3.5.3.12). Catalysed by agmatine deiminase: H9L23_16765.
- Propanoyl-CoA <=> (S)-Methylmalonyl-CoA. ATP + Propanoyl-CoA + HCO3- <=> ADP + Orthophosphate + (S)-Methylmalonyl-CoA (R01859, EC 6.4.1.3). Catalysed by propionyl-CoA carboxylase beta subunit: H9L23_17955.
- Prephenate <=> 3-(4-Hydroxyphenyl)pyruvate. Prephenate + NADP+ <=> 3-(4-Hydroxyphenyl)pyruvate + CO2 + NADPH + H+ (R01730, EC 1.3.1.13). Catalysed by prephenate dehydrogenase (NADP+): H9L23_18290.
- Isocitrate <=> Oxalosuccinate. Isocitrate + NADP+ <=> Oxalosuccinate + NADPH + H+ (R01899, EC 1.1.1.42). Catalysed by isocitrate dehydrogenase: H9L23_03275.
- Oxalosuccinate <=> 2-Oxoglutarate. Oxalosuccinate <=> 2-Oxoglutarate + CO2 (R00268, EC 1.1.1.42). Catalysed by isocitrate dehydrogenase: H9L23_03275.
- (S)-Malate <=> Oxaloacetate. (S)-Malate + Quinone <=> Oxaloacetate + Hydroquinone (R00361, EC 1.1.5.4). Catalysed by malate dehydrogenase (quinone): H9L23_18480.
- (S)-Malate <=> Fumarate. (S)-Malate <=> Fumarate + H2O (R01082, EC 4.2.1.2). Catalysed by fumarate hydratase, class II: fumC (H9L23_24875).
- D-Glucose 1-phosphate <=> alpha-D-Glucose 6-phosphate (R00959, EC 5.4.2.2). Catalysed by phosphoglucomutase: H9L23_09025.
- alpha-D-Glucose 6-phosphate <=> beta-D-Glucose 6-phosphate (R02739, EC 5.3.1.9). Catalysed by glucose-6-phosphate isomerase: pgi (H9L23_19235).
- beta-D-Glucose 6-phosphate <=> D-Glucono-1,5-lactone 6-phosphate. beta-D-Glucose 6-phosphate + NADP+ <=> D-Glucono-1,5-lactone 6-phosphate + NADPH + H+ (R02736, EC 1.1.1.363, 1.1.1.49). Catalysed by glucose-6-phosphate 1-dehydrogenase: zwf (H9L23_08650).
- D-Glucono-1,5-lactone 6-phosphate <=> 6-Phospho-D-gluconate. D-Glucono-1,5-lactone 6-phosphate + H2O <=> 6-Phospho-D-gluconate (R02035, EC 3.1.1.31). Catalysed by 6-phosphogluconolactonase: pgl (H9L23_08645); 6-phosphogluconolactonase: H9L23_25990.
- 6-Phospho-D-gluconate <=> D-Ribulose 5-phosphate. 6-Phospho-D-gluconate + NADP+ <=> D-Ribulose 5-phosphate + CO2 + NADPH + H+ (R01528, EC 1.1.1.44). Catalysed by 6-phosphogluconate dehydrogenase: gndA (H9L23_08655).
- 6-Phospho-D-gluconate <=> D-Ribulose 5-phosphate. 6-Phospho-D-gluconate + NAD+ <=> D-Ribulose 5-phosphate + CO2 + NADH + H+ (R10221, EC 1.1.1.343). Catalysed by 6-phosphogluconate dehydrogenase: gndA.
- beta-D-Glucose 6-phosphate <=> D-Glucono-1,5-lactone 6-phosphate. beta-D-Glucose 6-phosphate + NAD+ <=> D-Glucono-1,5-lactone 6-phosphate + NADH + H+ (R10907, EC 1.1.1.363). Catalysed by glucose-6-phosphate 1-dehydrogenase: zwf.
- alpha-D-Glucose 6-phosphate <=> beta-D-Fructose 6-phosphate (R02740, EC 5.3.1.9). Catalysed by glucose-6-phosphate isomerase: pgi.
- alpha-D-Glucose 6-phosphate <=> D-Fructose 6-phosphate (R13199, EC 5.3.1.9). Catalysed by glucose-6-phosphate isomerase: pgi.
- D-Glucose 1-phosphate <=> D-Glucose 6-phosphate (R08639, EC 5.4.2.2). Catalysed by phosphoglucomutase: H9L23_09025.
- D-Glucose 6-phosphate <=> D-Glucose. ATP + D-Glucose <=> ADP + D-Glucose 6-phosphate (R00299, EC 2.7.1.2). Catalysed by glucokinase: H9L23_14655.
- D-Glucono-1,5-lactone <=> D-Gluconic acid. D-Glucono-1,5-lactone + H2O <=> D-Gluconic acid (R01519, EC 3.1.1.17). Catalysed by gluconolactonase: H9L23_13865.
- D-Gluconic acid <=> 6-Phospho-D-gluconate. ATP + D-Gluconic acid <=> ADP + 6-Phospho-D-gluconate (R01737, EC 2.7.1.12). Catalysed by gluconokinase: H9L23_26355.
- D-Glucose 6-phosphate <=> D-Fructose 6-phosphate (R00771, EC 5.3.1.9). Catalysed by glucose-6-phosphate isomerase: pgi.
- D-Glucose 6-phosphate <=> 1D-myo-Inositol 3-phosphate (R07324, EC 5.5.1.4). Catalysed by myo-inositol-1-phosphate synthase: H9L23_13400.
- 1D-myo-Inositol 3-phosphate <=> myo-Inositol. 1D-myo-Inositol 3-phosphate + H2O <=> myo-Inositol + Orthophosphate (R01187, EC 3.1.3.25). Catalysed by myo-inositol-1(or 4)-monophosphatase: H9L23_07230, H9L23_10415.
- myo-Inositol <=> 2,4,6/3,5-Pentahydroxycyclohexanone. myo-Inositol + NAD+ <=> 2,4,6/3,5-Pentahydroxycyclohexanone + NADH + H+ (R01183, EC 1.1.1.18). Catalysed by myo-inositol 2-dehydrogenase / D-chiro-inositol 1-dehydrogenase: H9L23_15010.
- Starch <=> Maltose + Dextrin. Starch <=> Dextrin + Maltose (R02112, EC 3.2.1.1). Catalysed by alpha-amylase: H9L23_10035, H9L23_15025.
- Maltodextrin <=> Maltose. Maltodextrin + H2O <=> Maltose (R11262, EC 3.2.1.1). Catalysed by alpha-amylase: H9L23_10035, H9L23_15025.
- L-Homoserine <=> O-Succinyl-L-homoserine. Succinyl-CoA + L-Homoserine <=> CoA + O-Succinyl-L-homoserine (R01777, EC 2.3.1.46). Catalysed by homoserine O-acetyltransferase/O-succinyltransferase: metX (H9L23_09160).
- O-Succinyl-L-homoserine <=> Succinate + L-Cystathionine. O-Succinyl-L-homoserine + L-Cysteine <=> L-Cystathionine + Succinate (R03260, EC 2.5.1.48). Catalysed by cystathionine gamma-synthase: H9L23_09175.
- Succinate <=> Succinyl-CoA. ATP + Succinate + CoA <=> ADP + Orthophosphate + Succinyl-CoA (R00405, EC 6.2.1.5). Catalysed by succinyl-CoA synthetase alpha subunit: sucD (H9L23_16815); succinyl-CoA synthetase beta subunit: sucC (H9L23_05225).
- Succinate <=> Fumarate. Quinone + Succinate <=> Hydroquinone + Fumarate (R02164, EC 1.3.5.1). Catalysed by succinate dehydrogenase flavoprotein subunit: H9L23_24085; succinate dehydrogenase iron-sulfur subunit: H9L23_24090; succinate dehydrogenase cytochrome b subunit: H9L23_24080.
- L-Threonine <=> Glycine. L-Threonine <=> Glycine + Acetaldehyde (R00751, EC 4.1.2.48). Catalysed by threonine aldolase: H9L23_03130.
- L-Threonine <=> 2-Oxobutanoate. L-Threonine <=> 2-Oxobutanoate + Ammonia (R00996, EC 4.3.1.19). Catalysed by threonine dehydratase: ilvA.
- (3R,2'S)-Myxol 2'-alpha-L-fucoside <=> (3S,2'S)-4-Ketomyxol 2'-alpha-L-fucoside. (3R,2'S)-Myxol 2'-alpha-L-fucoside + 2 Reduced acceptor + 2 Oxygen <=> (3S,2'S)-4-Ketomyxol 2'-alpha-L-fucoside + 2 Acceptor + 3 H2O (R07557, EC 1.14.99.64). Catalysed by beta-carotene/zeaxanthin 4-ketolase: H9L23_26345.
- Links Echinenone and 3'-Hydroxyechinenone. Echinenone + 2 Reduced ferredoxin + H+ + Oxygen <=> 3'-Hydroxyechinenone + 2 Oxidized ferredoxin + H2O (R07561, EC 1.14.15.24). Catalysed by beta-carotene 3-hydroxylase: H9L23_25235.
- Links 3'-Hydroxyechinenone and Phoenicoxanthin. 3'-Hydroxyechinenone + 2 Reduced acceptor + 2 Oxygen <=> Phoenicoxanthin + 2 Acceptor + 3 H2O (R07566, EC 1.14.99.64). Catalysed by beta-carotene/zeaxanthin 4-ketolase: H9L23_26345.
- Links 3'-Hydroxyechinenone and Adonixanthin. 3'-Hydroxyechinenone + 2 Reduced ferredoxin + H+ + Oxygen <=> Adonixanthin + 2 Oxidized ferredoxin + H2O (R07569, EC 1.14.15.24). Catalysed by beta-carotene 3-hydroxylase: H9L23_25235.
- Adonixanthin <=> Astaxanthin. Adonixanthin + 2 Reduced acceptor + 2 Oxygen <=> Astaxanthin + 2 Acceptor + 3 H2O (R07573, EC 1.14.99.64). Catalysed by beta-carotene/zeaxanthin 4-ketolase: H9L23_26345.
- Echinenone <=> 3-Hydroxyechinenone. Echinenone + 2 Reduced ferredoxin + H+ + Oxygen <=> 3-Hydroxyechinenone + 2 Oxidized ferredoxin + H2O (R07562, EC 1.14.15.24). Catalysed by beta-carotene 3-hydroxylase: H9L23_25235.
- 3-Hydroxyechinenone <=> Phoenicoxanthin. 3-Hydroxyechinenone + 2 Reduced acceptor + 2 Oxygen <=> Phoenicoxanthin + 2 Acceptor + 3 H2O (R07567, EC 1.14.99.63). Catalysed by beta-carotene/zeaxanthin 4-ketolase: H9L23_26345.
- 3-Hydroxyechinenone <=> Adonixanthin. 3-Hydroxyechinenone + 2 Reduced ferredoxin + H+ + Oxygen <=> Adonixanthin + 2 Oxidized ferredoxin + H2O (R07570, EC 1.14.15.24). Catalysed by beta-carotene 3-hydroxylase: H9L23_25235.
- Zeaxanthin <=> Adonixanthin. Zeaxanthin + 2 Reduced acceptor + 2 Oxygen <=> Adonixanthin + 2 Acceptor + 3 H2O (R07571, EC 1.14.99.64). Catalysed by beta-carotene/zeaxanthin 4-ketolase: H9L23_26345.
- Links beta-Cryptoxanthin and 3'-Hydroxyechinenone. beta-Cryptoxanthin + 2 Reduced acceptor + 2 Oxygen <=> 3'-Hydroxyechinenone + 2 Acceptor + 3 H2O (R07564, EC 1.14.99.63). Catalysed by beta-carotene/zeaxanthin 4-ketolase: H9L23_26345.
- beta-Cryptoxanthin <=> 3-Hydroxyechinenone. beta-Cryptoxanthin + 2 Reduced acceptor + 2 Oxygen <=> 3-Hydroxyechinenone + 2 Acceptor + 3 H2O (R07565, EC 1.14.99.64). Catalysed by beta-carotene/zeaxanthin 4-ketolase: H9L23_26345.
- Penicillin <=> 6-Aminopenicillanate. Penicillin + H2O <=> Carboxylate + 6-Aminopenicillanate (R02170, EC 3.5.1.11). Catalysed by penicillin G amidase: H9L23_03015.
- Fe-coproporphyrin III <=> Coproporphyrin III. Fe-coproporphyrin III + 2 H+ <=> Coproporphyrin III + Fe2+ (R11329, EC 4.99.1.9). Catalysed by protoporphyrin/coproporphyrin ferrochelatase: hemH.
- Aminofructose 6-phosphate <=> Iminoerythrose 4-phosphate. Aminofructose 6-phosphate + D-Ribose 5-phosphate <=> Iminoerythrose 4-phosphate + Sedoheptulose 7-phosphate (R06590, EC 2.2.1.1). Catalysed by transketolase: H9L23_16380, H9L23_16385.
- 4,4'-Diaponeurosporene <=> 4,4'-Diaponeurosporenic acid. 4,4'-Diaponeurosporene + 3 Reduced acceptor + 3 Oxygen <=> 4,4'-Diaponeurosporenic acid + 3 Acceptor + 4 H2O (R07654). Catalysed by diapolycopene oxygenase: crtI (H9L23_26270).
- 4,4'-Diapolycopene <=> 4,4'-Diapolycopenedial. 4,4'-Diapolycopene + 4 Reduced acceptor + 4 Oxygen <=> 4,4'-Diapolycopenedial + 4 Acceptor + 6 H2O (R09671, EC 1.14.99.44). Catalysed by diapolycopene oxygenase: crtI.
- AMP <=> ADP. ATP + AMP <=> 2 ADP (R00127, EC 2.7.4.3). Catalysed by adenylate kinase: H9L23_17010.
- IMP <=> 1-(5'-Phosphoribosyl)-5-formamido-4-imidazolecarboxamide. IMP + H2O <=> 1-(5'-Phosphoribosyl)-5-formamido-4-imidazolecarboxamide (R01127, EC 3.5.4.10). Catalysed by phosphoribosylaminoimidazolecarboxamide formyltransferase / IMP cyclohydrolase: purH (H9L23_03615).
- IMP <=> Xanthosine 5'-phosphate. IMP + NAD+ + H2O <=> Xanthosine 5'-phosphate + NADH + H+ (R01130, EC 1.1.1.205). Catalysed by IMP dehydrogenase: guaB (H9L23_12910).
- Xanthosine 5'-phosphate <=> Xanthine. Xanthosine 5'-phosphate + Diphosphate <=> Xanthine + 5-Phospho-alpha-D-ribose 1-diphosphate (R02142, EC 2.4.2.8). Catalysed by hypoxanthine phosphoribosyltransferase: hpt (H9L23_21950).
- Xanthosine 5'-phosphate <=> Xanthosine. Xanthosine 5'-phosphate + H2O <=> Xanthosine + Orthophosphate (R02719, EC 3.1.3.5). Catalysed by 5'-nucleotidase: H9L23_03085; 5'-nucleotidase: H9L23_11810; 5'/3'-nucleotidase: surE (H9L23_17600).
- Xanthosine <=> Xanthine. Xanthosine + Orthophosphate <=> Xanthine + alpha-D-Ribose 1-phosphate (R02297, EC 2.4.2.1). Catalysed by purine-nucleoside phosphorylase: H9L23_17815; purine/pyrimidine-nucleoside phosphorylase: H9L23_12925.
- L-Asparagine <=> L-Aspartate. L-Asparagine + H2O <=> L-Aspartate + Ammonia (R00485, EC 3.5.1.1). Catalysed by L-asparaginase: H9L23_26025; L-asparaginase / beta-aspartyl-peptidase: H9L23_16840, H9L23_21610.
- Sulfate <=> Adenylyl sulfate. ATP + Sulfate <=> Diphosphate + Adenylyl sulfate (R00529, EC 2.7.7.4). Catalysed by sulfate adenylyltransferase subunit 1: H9L23_05055; sulfate adenylyltransferase subunit 2: cysD (H9L23_05050).
- L-Asparagine <=> L-Aspartate. ATP + L-Aspartate + L-Glutamine + H2O <=> AMP + Diphosphate + L-Asparagine + L-Glutamate (R00578, EC 6.3.5.4). Catalysed by asparagine synthase (glutamine-hydrolysing): asnB (H9L23_02735), asnB (H9L23_09485).
- N-Acetylornithine <=> L-Ornithine. N-Acetylornithine + H2O <=> Acetate + L-Ornithine (R00669, EC 3.5.1.16). Catalysed by acetylornithine deacetylase: H9L23_00225, H9L23_19725.
- Ethanol <=> Acetaldehyde. Ethanol + NADP+ <=> Acetaldehyde + NADPH + H+ (R00746, EC 1.1.1.2). Catalysed by alcohol dehydrogenase (NADP+): H9L23_11415, H9L23_13940.
- Ethanol <=> Acetaldehyde. Ethanol + NAD+ <=> Acetaldehyde + NADH + H+ (R00754, EC 1.1.1.1). Catalysed by S-(hydroxymethyl)glutathione dehydrogenase / alcohol dehydrogenase: H9L23_06830; alcohol dehydrogenase, propanol-preferring: adhP (H9L23_09330).
- 5-Phosphoribosylamine <=> 5-Phospho-alpha-D-ribose 1-diphosphate. 5-Phosphoribosylamine + Diphosphate + L-Glutamate <=> L-Glutamine + 5-Phospho-alpha-D-ribose 1-diphosphate + H2O (R01072, EC 2.4.2.14). Catalysed by amidophosphoribosyltransferase: H9L23_16225.
- L-Leucine <=> 4-Methyl-2-oxopentanoate. L-Leucine + H2O + NAD+ <=> 4-Methyl-2-oxopentanoate + Ammonia + NADH + H+ (R01088, EC 1.4.1.9). Catalysed by leucine dehydrogenase: H9L23_14465.
- L-Leucine <=> 4-Methyl-2-oxopentanoate. L-Leucine + 2-Oxoglutarate <=> 4-Methyl-2-oxopentanoate + L-Glutamate (R01090, EC 2.6.1.42). Catalysed by branched-chain amino acid aminotransferase: H9L23_15755, ilvE, H9L23_23640.
- Butanoyl-CoA <=> Crotonoyl-CoA. Butanoyl-CoA + NAD+ <=> Crotonoyl-CoA + NADH + H+ (R01171, EC 1.3.1.44). Catalysed by enoyl-[acyl-carrier protein] reductase / trans-2-enoyl-CoA reductase (NAD+): H9L23_25095.
- alpha-D-Glucose <=> beta-D-Glucose (R01602, EC 5.1.3.3). Catalysed by aldose 1-epimerase: H9L23_08255, H9L23_09670, H9L23_10090.
- beta-D-Glucose <=> beta-D-Glucose 6-phosphate. ATP + beta-D-Glucose <=> ADP + beta-D-Glucose 6-phosphate (R01600, EC 2.7.1.2). Catalysed by glucokinase: H9L23_14655.
- beta-D-Glucose <=> beta-D-Glucose 6-phosphate. Polyphosphate + beta-D-Glucose <=> Polyphosphate + beta-D-Glucose 6-phosphate (R02187, EC 2.7.1.63). Catalysed by polyphosphate glucokinase: H9L23_08660.
- alpha-D-Glucose <=> alpha-D-Glucose 6-phosphate. ATP + alpha-D-Glucose <=> ADP + alpha-D-Glucose 6-phosphate (R01786, EC 2.7.1.2). Catalysed by glucokinase: H9L23_14655.
- alpha-D-Glucose <=> alpha-D-Glucose 6-phosphate. Polyphosphate + alpha-D-Glucose <=> Polyphosphate + alpha-D-Glucose 6-phosphate (R02189, EC 2.7.1.63). Catalysed by polyphosphate glucokinase: H9L23_08660.
- N-Acetylornithine <=> N-Acetyl-L-glutamate 5-semialdehyde. N-Acetylornithine + 2-Oxoglutarate <=> N-Acetyl-L-glutamate 5-semialdehyde + L-Glutamate (R02283, EC 2.6.1.11). Catalysed by acetylornithine/N-succinyldiaminopimelate aminotransferase: H9L23_19755.
- Bilirubin beta-diglucuronide <=> D-Urobilinogen. Bilirubin beta-diglucuronide + 2 H2O + 3 Reduced acceptor <=> D-Urobilinogen + 2 D-Glucuronate + 3 Acceptor (R04979, EC 3.2.1.31). Catalysed by beta-glucuronidase: H9L23_08380.
- Prunasin <=> Mandelonitrile. Prunasin + H2O <=> Mandelonitrile + D-Glucose (R02558, EC 3.2.1.21). Catalysed by beta-glucosidase: H9L23_06580, H9L23_12315, H9L23_16460, bglX, H9L23_16885; beta-glucosidase: H9L23_17725.
- Prunasin <=> Amygdalin. Prunasin + D-Glucose <=> Amygdalin + H2O (R02985, EC 3.2.1.21). Catalysed by beta-glucosidase: H9L23_06580, H9L23_12315, H9L23_16460, bglX, H9L23_16885; beta-glucosidase: H9L23_17725.
- (S)-3-Hydroxybutanoyl-CoA <=> Crotonoyl-CoA. (S)-3-Hydroxybutanoyl-CoA <=> Crotonoyl-CoA + H2O (R03026, EC 4.2.1.150). Catalysed by short-chain-enoyl-CoA hydratase: H9L23_21070.
- (S,S)-Butane-2,3-diol <=> (S)-Acetoin. (S,S)-Butane-2,3-diol + NAD+ <=> (S)-Acetoin + NADH + H+ (R03707, EC 1.1.1.76). Catalysed by meso-butanediol dehydrogenase / (S,S)-butanediol dehydrogenase / diacetyl reductase: H9L23_17880.
- 5-Phosphoribosylamine <=> 5'-Phosphoribosylglycinamide. ATP + 5-Phosphoribosylamine + Glycine <=> ADP + Orthophosphate + 5'-Phosphoribosylglycinamide (R04144, EC 6.3.4.13). Catalysed by phosphoribosylamine---glycine ligase: purD (H9L23_23605).
- 5'-Phosphoribosylglycinamide <=> 5'-Phosphoribosyl-N-formylglycinamide. 10-Formyltetrahydrofolate + 5'-Phosphoribosylglycinamide <=> Tetrahydrofolate + 5'-Phosphoribosyl-N-formylglycinamide (R04325, EC 2.1.2.2). Catalysed by phosphoribosylglycinamide formyltransferase 1: H9L23_03625.
- 5'-Phosphoribosyl-N-formylglycinamide <=> 2-(Formamido)-N1-(5'-phosphoribosyl)acetamidine. ATP + 5'-Phosphoribosyl-N-formylglycinamide + L-Glutamine + H2O <=> ADP + Orthophosphate + 2-(Formamido)-N1-(5'-phosphoribosyl)acetamidine + L-Glutamate (R04463, EC 6.3.5.3). Catalysed by phosphoribosylformylglycinamidine synthase: purL (H9L23_06160).
- 2-(Formamido)-N1-(5'-phosphoribosyl)acetamidine <=> Aminoimidazole ribotide. ATP + 2-(Formamido)-N1-(5'-phosphoribosyl)acetamidine <=> ADP + Orthophosphate + Aminoimidazole ribotide (R04208, EC 6.3.3.1). Catalysed by phosphoribosylformylglycinamidine cyclo-ligase: H9L23_06140.
- Aminoimidazole ribotide <=> 5-Carboxyamino-1-(5-phospho-D-ribosyl)imidazole. ATP + Aminoimidazole ribotide + HCO3- <=> ADP + Orthophosphate + 5-Carboxyamino-1-(5-phospho-D-ribosyl)imidazole (R07404, EC 6.3.4.18). Catalysed by 5-(carboxyamino)imidazole ribonucleotide synthase: H9L23_11355.
- 5-Carboxyamino-1-(5-phospho-D-ribosyl)imidazole <=> 1-(5-Phospho-D-ribosyl)-5-amino-4-imidazolecarboxylate (R07405, EC 5.4.99.18). Catalysed by 5-(carboxyamino)imidazole ribonucleotide mutase: purE (H9L23_11360).
- 1-(5-Phospho-D-ribosyl)-5-amino-4-imidazolecarboxylate <=> 1-(5'-Phosphoribosyl)-5-amino-4-(N-succinocarboxamide)-imidazole. ATP + 1-(5-Phospho-D-ribosyl)-5-amino-4-imidazolecarboxylate + L-Aspartate <=> ADP + Orthophosphate + 1-(5'-Phosphoribosyl)-5-amino-4-(N-succinocarboxamide)-imidazole (R04591, EC 6.3.2.6). Catalysed by phosphoribosylaminoimidazole-succinocarboxamide synthase: H9L23_11020.
- 1-(5'-Phosphoribosyl)-5-amino-4-(N-succinocarboxamide)-imidazole <=> 1-(5'-Phosphoribosyl)-5-amino-4-imidazolecarboxamide. 1-(5'-Phosphoribosyl)-5-amino-4-(N-succinocarboxamide)-imidazole <=> Fumarate + 1-(5'-Phosphoribosyl)-5-amino-4-imidazolecarboxamide (R04559, EC 4.3.2.2). Catalysed by adenylosuccinate lyase: purB (H9L23_07240).
- 1-(5'-Phosphoribosyl)-5-amino-4-imidazolecarboxamide <=> 1-(5'-Phosphoribosyl)-5-formamido-4-imidazolecarboxamide. 10-Formyltetrahydrofolate + 1-(5'-Phosphoribosyl)-5-amino-4-imidazolecarboxamide <=> Tetrahydrofolate + 1-(5'-Phosphoribosyl)-5-formamido-4-imidazolecarboxamide (R04560, EC 2.1.2.3). Catalysed by phosphoribosylaminoimidazolecarboxamide formyltransferase / IMP cyclohydrolase: purH.
- 2-Octaprenyl-6-methoxy-1,4-benzoquinone <=> 2-Octaprenyl-3-methyl-6-methoxy-1,4-benzoquinone. 2-Octaprenyl-6-methoxy-1,4-benzoquinone + S-Adenosyl-L-methionine <=> 2-Octaprenyl-3-methyl-6-methoxy-1,4-benzoquinone + S-Adenosyl-L-homocysteine (R04990). Catalysed by demethylmenaquinone methyltransferase / 2-methoxy-6-polyprenyl-1,4-benzoquinol methylase: ubiE.
- meso-2,3-Butanediol <=> (R)-Acetoin. meso-2,3-Butanediol + NAD+ <=> (R)-Acetoin + NADH + H+ (R10505, EC 1.1.1.-). Catalysed by meso-butanediol dehydrogenase / (S,S)-butanediol dehydrogenase / diacetyl reductase: H9L23_17880.
- D-Fructose <=> D-Fructose 6-phosphate. ATP + D-Fructose <=> ADP + D-Fructose 6-phosphate (R00760, EC 2.7.1.4). Catalysed by fructokinase: H9L23_02085, H9L23_19460.
- Sucrose <=> D-Fructose. Sucrose + H2O <=> D-Fructose + D-Glucose (R00801, EC 3.2.1.20). Catalysed by alpha-glucosidase: H9L23_03040, H9L23_11530, H9L23_15405.
- UDP-glucose <=> alpha,alpha'-Trehalose 6-phosphate. UDP-glucose + alpha-D-Glucose 6-phosphate <=> UDP + alpha,alpha'-Trehalose 6-phosphate (R02737, EC 2.4.1.15). Catalysed by trehalose 6-phosphate synthase/phosphatase: H9L23_05085.
- alpha,alpha'-Trehalose 6-phosphate <=> alpha,alpha-Trehalose. alpha,alpha'-Trehalose 6-phosphate + H2O <=> alpha,alpha-Trehalose + Orthophosphate (R02778, EC 3.1.3.12). Catalysed by trehalose 6-phosphate synthase/phosphatase: H9L23_05085.
- (S)-3-Methyl-2-oxopentanoic acid + Enzyme N6-(lipoyl)lysine <=> [Dihydrolipoyllysine-residue (2-methylpropanoyl)transferase] S-(2-methylbutanoyl)dihydrolipoyllysine + CO2 (R04225, EC 1.2.4.4). Catalysed by 2-oxoisovalerate dehydrogenase E1 component: H9L23_19640.
- Prephytoene diphosphate <=> all-trans-Phytoene + Diphosphate (R07270, EC 2.5.1.32). Catalysed by 15-cis-phytoene synthase: H9L23_07950, H9L23_08815.
- Enzyme N6-(dihydrolipoyl)lysine + NAD+ <=> Enzyme N6-(lipoyl)lysine + NADH + H+ (R07618, EC 1.8.1.4). Catalysed by dihydrolipoyl dehydrogenase: lpdA.

Other genes on the map
- plsX (H9L23_19595): phosphate acyltransferase PlsX [K03621; EC 2.3.1.274]
- H9L23_16775: carbon-nitrogen hydrolase [K12251; EC 3.5.1.53]

Modules complete in this genome
- Valine/isoleucine biosynthesis, pyruvate => valine / 2-oxobutanoate => isoleucine (M00019)
- Cysteine biosynthesis, serine => cysteine (M00021)
- Tryptophan biosynthesis, chorismate => tryptophan (M00023)
- C10-C20 isoprenoid biosynthesis, bacteria (M00364)
- Histidine biosynthesis, PRPP => histidine (M00026)
- Threonine biosynthesis, aspartate => homoserine => threonine (M00018)
- Heme biosynthesis, plants and bacteria, glutamate => heme (M00121)
- C5 isoprenoid biosynthesis, non-mevalonate pathway (M00096)
- Lycopene biosynthesis, geranylgeranyl-PP => lycopene (M00097)
- Leucine biosynthesis, 2-oxoisovalerate => 2-oxoisocaproate (M00432)
- dTDP-L-Rha biosynthesis, Glc-1P => dTDP-L-Rha (M00793)
- Astaxanthin biosynthesis, beta-carotene => astaxanthin (M01044)

Related pathways
- Glycolysis / Gluconeogenesis; Citrate cycle (TCA cycle); Pentose phosphate pathway; Ascorbate and aldarate metabolism; Mycolic acid biosynthesis; Ubiquinone and other terpenoid-quinone biosynthesis; Arginine biosynthesis; Purine metabolism; Alanine, aspartate and glutamate metabolism; Glycine, serine and threonine metabolism; Monobactam biosynthesis; Cysteine and methionine metabolism; Valine, leucine and isoleucine degradation; Valine, leucine and isoleucine biosynthesis; Lysine biosynthesis; Carbapenem biosynthesis; Histidine metabolism; Tryptophan metabolism; Phenylalanine, tyrosine and tryptophan biosynthesis; Novobiocin biosynthesis; Cyanoamino acid metabolism; Starch and sucrose metabolism; Streptomycin biosynthesis; Polyketide sugar unit biosynthesis; Acarbose and validamycin biosynthesis; Glycerophospholipid metabolism; alpha-Linolenic acid metabolism; Glyoxylate and dicarboxylate metabolism; Butanoate metabolism; Riboflavin metabolism; Pantothenate and CoA biosynthesis; Porphyrin metabolism; Terpenoid backbone biosynthesis; Carotenoid biosynthesis; Biosynthesis of various plant secondary metabolites
